One subsystem of iCN718 strain model 470.2912, a genome-scale metabolic model of Acinetobacter baumannii strain 470.2912: 8 reactions and 7 genes.

1. Aspartate carbamoyltransferase, EC 2.1.3.2
   L-Aspartate + Carbamoyl phosphate <-> N-Carbamoyl-L-aspartate + H+ + Phosphate  (cytosol)
   Genes: ABAYE2578

2. DHR_1
   N-Carbamoyl-L-aspartate <-> (S)-Dihydroorotate + H2O + H+  (cytosol)
   Genes: ABAYE0128

3. Dihydoorotic acid dehydrogenase (quinone8)
   (S)-Dihydroorotate + Ubiquinone-8 -> Orotate C5H3N2O4 + Ubiquinol-8  (cytosol)
   Genes: ABAYE1278

4. Orotate phosphoribosyltransferase, EC 2.4.2.10
   Orotidine 5'-phosphate + Diphosphate <-> Orotate C5H3N2O4 + 5-Phospho-alpha-D-ribose 1-diphosphate  (cytosol)
   Genes: ABAYE0144

5. Dihydroorotic acid (menaquinone-8)
   (S)-Dihydroorotate + Menaquinone 8 -> Menaquinol 8 + Orotate C5H3N2O4  (cytosol)
   Genes: ABAYE1278

6. Orotidine-5'-phosphate decarboxylase, EC 4.1.1.23
   H+ + Orotidine 5'-phosphate -> CO2 + UMP C9H11N2O9P  (cytosol)
   Genes: ABAYE2058

7. Nucleoside-diphosphate kinase (ATP:UDP), EC 2.7.4.6
   ATP C10H12N5O13P3 + UDP C9H11N2O12P2 <-> ADP C10H12N5O10P2 + UTP C9H11N2O15P3  (cytosol)
   Genes: ABAYE3267

8. CTP synthase  NH3, EC 6.3.4.2
   ATP C10H12N5O13P3 + Ammonium + UTP C9H11N2O15P3 -> ADP C10H12N5O10P2 + CTP C9H12N3O14P3 + 2 H+ + Phosphate  (cytosol)
   Genes: pyrG

Subsystem: Pyrimidine metabolism (De novo)